Xylene degradation in Methanobrevibacter smithii (strain PS / ATCC 35061 / DSM 861)
Subsystem of Path2Models BMID000000140543, a genome-scale metabolic model of Methanobrevibacter smithii (strain PS / ATCC 35061 / DSM 861). It holds 1 reaction and 1 gene.
The model assigns no subsystems; reactions are grouped by the KEGG pathway of their KEGG reaction, so a group may be only a fragment of its pathway. Arrows are two-way because the pipeline did not curate directions.

reaction | equation | compartment | EC | gene rule | PMID
2-Hydroxy-5-methyl-cis,cis-muconate 2-Oxo-5-methyl-cis-muconate isomerase | 2-Hydroxy-5-methyl-cis,cis-muconate <=> 5-methyl-2-oxo-3-hexene-1,6-dioate | intracellular | 5.3.2.- | dmpI [Msm_0688] | -